# Chloroalkane and chloroalkene degradation - Amycolatopsis sp. BJA-103
KEGG pathway amyb00625
Organism: Amycolatopsis sp. BJA-103 (Prokaryotes > Bacteria > Actinomycetota > Amycolatopsis)
Genes are placed on KEGG's reference pathway by orthology. The organism may not use every step.
Class: Metabolism > Xenobiotics biodegradation and metabolism

Reactions
1,2-Dichloroethane => 2-Chloroethanol. 1,2-Dichloroethane + H2O <=> 2-Chloroethanol + Hydrochloric acid (R05284, EC 3.8.1.5). Catalysed by haloalkane dehalogenase: BKN51_15655, BKN51_35000.
Chloroacetaldehyde => Chloroacetic acid. Chloroacetaldehyde + NAD+ + H2O <=> Chloroacetic acid + NADH + H+ (R05286, EC 1.2.1.3). Catalysed by aldehyde dehydrogenase (NAD+): BKN51_13610, BKN51_38530, BKN51_13170.
Chloroacetic acid => Glycolate. Chloroacetic acid + H2O <=> Glycolate + Hydrochloric acid (R05287, EC 3.8.1.2, 3.8.1.3). Catalysed by 2-haloacid dehalogenase: BKN51_15295; haloacetate dehalogenase: BKN51_33205, BKN51_17290.
trans-1,3-Dichloropropene => trans-3-Chloro-2-propene-1-ol. trans-1,3-Dichloropropene + H2O <=> trans-3-Chloro-2-propene-1-ol + Hydrochloric acid (R05367, EC 3.8.1.5). Catalysed by haloalkane dehalogenase: BKN51_15655, BKN51_35000.
trans-3-Chloroallyl aldehyde => trans-3-Chloroacrylic acid. trans-3-Chloroallyl aldehyde + H2O <=> trans-3-Chloroacrylic acid + 2 H+ (R05237, EC 1.2.1.3). Catalysed by aldehyde dehydrogenase (NAD+): BKN51_13610, BKN51_38530, BKN51_13170.
cis-1,3-Dichloropropene => cis-3-Chloro-2-propene-1-ol. cis-1,3-Dichloropropene + H2O <=> cis-3-Chloro-2-propene-1-ol + Hydrochloric acid (R05368, EC 3.8.1.5). Catalysed by haloalkane dehalogenase: BKN51_15655, BKN51_35000.
cis-3-Chloroallyl aldehyde => cis-3-Chloroacrylic acid. cis-3-Chloroallyl aldehyde + H2O <=> cis-3-Chloroacrylic acid + 2 H+ (R05238, EC 1.2.1.3). Catalysed by aldehyde dehydrogenase (NAD+): BKN51_13610, BKN51_38530, BKN51_13170.
